One subsystem of AGORA 1.03 Corynebacterium propinquum DSM 44285, a genome-scale metabolic model of Corynebacterium propinquum DSM 44285: 29 reactions and 21 genes.

1. 4-amino-4-deoxychorismate synthase, EC 2.6.1.85
   chorismate + L-glutamine => 4-amino-4-deoxychorismate + L-glutamate(1-)  (cytosol)
   Genes: 1121367.3.peg.440

2. 4-aminobenzoate synthase, EC 4.1.3.38
   4-amino-4-deoxychorismate => 4-Aminobenzoate + H+ + pyruvate  (cytosol)
   Genes: 1121367.3.peg.440

3. dihydropteroate synthase
   2-Amino-4-hydroxy-6-hydroxymethyl-7,8-dihydropteridine + 4-Aminobenzoate => Dihydropteroate + H2O  (cytosol)
   Genes: g.29586.CDS.2089 or g.29586.CDS.1925

4. dihydrofolate synthase, EC 6.3.2.12, 6.3.2.17
   ATP + Dihydropteroate + L-glutamate(1-) => ADP + 7,8-Dihydrofolate + H+ + phosphate  (cytosol)
   Genes: 1121367.3.peg.1471

5. dihydrofolate reductase
   7,8-Dihydrofolate + NADP+ <=> Folate + NADPH  (cytosol)
   Genes: g.29586.CDS.1643

6. Dihydrofolate Reductase, EC 1.5.1.3
   7,8-Dihydrofolate + H+ + NADPH <=> NADP+ + 5,6,7,8-Tetrahydrofolate  (cytosol)
   Genes: 1121367.3.peg.1720

7. Folylpolyglutamate Synthetase
   ATP + 4 L-glutamate(1-) + 5,6,7,8-Tetrahydrofolate => pentaglutamyl folate (THF) + ADP + 3 H2O + H+ + phosphate  (cytosol)
   Genes: 1121367.3.peg.1471

8. TetrahydrofolateL-glutamate gamma-ligase (ADP-forming), EC 6.3.2.17
   ATP + L-glutamate(1-) + 5,6,7,8-Tetrahydrofolate => ADP + H+ + phosphate + Tetrahydrofolyl-[Glu](2)  (cytosol)
   Genes: g.29586.CDS.1474 and g.29586.CDS.1474

9. Formate-Tetrahydrofolate Ligase
   ATP + Formate + 5,6,7,8-Tetrahydrofolate => 10-Formyltetrahydrofolate + ADP + phosphate  (cytosol)
   Genes: g.29586.CDS.240

10. Folylpolyglutamate Synthetase (10Fthf)
   10-Formyltetrahydrofolate + ATP + 4 L-glutamate(1-) => 10-formyltetrahydrofolate-[Glu](5) + ADP + 3 H2O + H+ + phosphate  (cytosol)
   Genes: g.29586.CDS.1474 and g.29586.CDS.1474

11. Methenyltetrahydrofolate Cyclohydrolase, EC 1.5.1.15, 3.5.4.9
   H2O + 5,10-Methenyltetrahydrofolate <=> 10-Formyltetrahydrofolate + H+  (cytosol)
   Genes: g.29586.CDS.240 or (g.29586.CDS.2005 and g.29586.CDS.2005)

12. Glutamate formiminotransferase (EC 2.1.2.5) @ Glutamate formyltransferase
   5-Formiminotetrahydrofolate + L-glutamate(1-) <=> N-Formimidoyl-L-glutamate + H+ + 5,6,7,8-Tetrahydrofolate  (cytosol)
   Genes: g.29586.CDS.433

13. Glycine Cleavage System, EC 1.4.4.2, 1.8.1.4, 2.1.2.10
   Glycine + NAD+ + 5,6,7,8-Tetrahydrofolate => CO2 + 5,10-Methylenetetrahydrofolate + NADH + Ammonium  (cytosol)
   Genes: g.29586.CDS.1743

14. methylenetetrahydrofolate reductase NADPH2
   5-Methyltetrahydrofolate + NADP+ <=> 2 H+ + 5,10-Methylenetetrahydrofolate + NADPH  (cytosol)
   Genes: g.29586.CDS.798

15. Methylenetetrahydrofolate Dehydrogenase (NADP), EC 1.5.1.5
   5,10-Methylenetetrahydrofolate + NADP+ <=> 5,10-Methenyltetrahydrofolate + NADPH  (cytosol)
   Genes: g.29586.CDS.2005 and g.29586.CDS.2005

16. aminomethyltransferase
   5-formyltetrahydrofolate(2-) + H+ <=> H2O + 5,10-Methenyltetrahydrofolate  (cytosol)
   Genes: g.29586.CDS.1743

17. Methylenetetrahydrofolate Dehydrogenase (NAD), EC 1.5.1.15
   5,10-Methylenetetrahydrofolate + NAD+ <=> 5,10-Methenyltetrahydrofolate + NADH  (cytosol)

18. 5-Methyltetrahydrofolate:NAD+ Oxidoreductase / Ec:1.5.1.20
   5-Methyltetrahydrofolate + NAD+ <=> 2 H+ + 5,10-Methylenetetrahydrofolate + NADH  (cytosol)
   Genes: g.29586.CDS.798

19. dihydropteroate synthase, EC 2.5.1.15
   4-Aminobenzoate + 6-hydroxymethyl-dihydropterin pyrophosphate => Dihydropteroate + Diphosphate  (cytosol)
   Genes: 1121367.3.peg.1316 or 1121367.3.peg.2206

20. dihydropteroate synthase, EC 2.5.1.15
   2-Amino-4-hydroxy-6-hydroxymethyl-7,8-dihydropteridine diphosphate + 4-Aminobenzoate => Dihydropteroate + Diphosphate  (cytosol)
   Genes: g.29586.CDS.1925 or g.29586.CDS.2089

21. dihydroneopterin aldolase
   Dihydroneopterin => 2-Amino-4-hydroxy-6-hydroxymethyl-7,8-dihydropteridine + glycolaldehyde  (cytosol)
   Genes: g.29586.CDS.1632

22. 2-amino-4-hydroxy-6-hydroxymethyldihydropteridine diphosphokinase
   2-Amino-4-hydroxy-6-hydroxymethyl-7,8-dihydropteridine + ATP => 2-Amino-4-hydroxy-6-hydroxymethyl-7,8-dihydropteridine diphosphate + AMP + H+  (cytosol)
   Genes: g.29586.CDS.1455

23. dihydroneopterin aldolase
   Dihydroneopterin => 6-hydroxymethyl dihydropterin + glycolaldehyde  (cytosol)
   Genes: 1121367.3.peg.1317

24. 6-hydroxymethyl-dihydropterin pyrophosphokinase, EC 2.7.6.3
   6-hydroxymethyl dihydropterin + ATP => 6-hydroxymethyl-dihydropterin pyrophosphate + AMP + H+  (cytosol)
   Genes: 1121367.3.peg.1318

25. 5-Formethyltetrahydrofolate Cyclo-Ligase, EC 6.3.3.2
   5-formyltetrahydrofolate(2-) + ATP => ADP + 5,10-Methenyltetrahydrofolate + phosphate  (cytosol)
   Genes: g.29586.CDS.1881 or g.29586.CDS.815

26. GTP 7, 8-8, 9-Dihydrolase, EC 3.5.4.16
   GTP + H2O => Formamidopyrimidine nucleoside triphosphate  (cytosol)
   Genes: g.29586.CDS.979

27. Formamidopyrimidine Nucleoside Triphosphate 7, 8-8, 9-Dihydrolase, EC 3.5.4.16
   Formamidopyrimidine nucleoside triphosphate + H2O => 2,5-Diaminopyrimidine nucleoside triphosphate + Formate + H+  (cytosol)
   Genes: g.29586.CDS.979

28. GTP 7, 8-8, 9-Dihydrolase, EC 3.5.4.16
   2,5-Diaminopyrimidine nucleoside triphosphate => 2,5-Diamino-6-(5-triphosphoryl-3,4-trihydroxy-2-oxopentyl)- amino-4-oxopyrimidine  (cytosol)
   Genes: g.29586.CDS.979

29. 2-Amino-4-Hydroxy-6- (Erythro-1, 2, 3-Trihydroxypropyl) Dihydropteridine Triphosphate 7, 8-8, 9-Dihydrolase, EC 3.5.4.16
   7,8-dihydroneopterin 3-triphosphate(4-) + H2O => 2,5-Diamino-6-(5-triphosphoryl-3,4-trihydroxy-2-oxopentyl)- amino-4-oxopyrimidine  (cytosol)
   Genes: g.29586.CDS.979

Genes: 1121367.3.peg.440, g.29586.CDS.1643, 1121367.3.peg.1720, 1121367.3.peg.1471, g.29586.CDS.1632, 1121367.3.peg.1317, g.29586.CDS.2089, g.29586.CDS.1925, 1121367.3.peg.1316, 1121367.3.peg.2206, g.29586.CDS.1743, g.29586.CDS.1474, g.29586.CDS.1881, g.29586.CDS.815, g.29586.CDS.240, g.29586.CDS.433, g.29586.CDS.1455, 1121367.3.peg.1318, g.29586.CDS.798, g.29586.CDS.2005, g.29586.CDS.979

Subsystem: Folate metabolism